Citric acid cycle in Streptococcus downei MFe28
Subsystem of AGORA2 Streptococcus downei MFe28, a genome-scale metabolic model of Streptococcus downei MFe28, version 2.01. It holds 10 reactions and 5 genes.

- Citrate <-> cis-Aconitate + H2O in the cytosol. aconitase (half-reaction A, Citrate hydro-lyase) (EC 4.2.1.3), encoded by Streptococcus_downei_MFe28__.RAST.CDS.846 and unknown gene.
- cis-Aconitate + H2O <-> Isocitrate in the cytosol. aconitase (half-reaction B, Isocitrate hydro-lyase) (EC 4.2.1.3), encoded by unknown gene and Streptococcus_downei_MFe28__.RAST.CDS.846.
- L-malate + NAD+ -> CO2 + NADH + Pyruvate in the cytosol. malic enzyme (NAD) (EC 1.1.1.38), encoded by Streptococcus_downei_MFe28__.RAST.CDS.1906.
- Citrate + CoA + H+ <-> Acetyl-CoA + H2O + Oxaloacetate in the cytosol. Oxaloacetate synthase, reversible (EC 2.3.3.1, 2.3.3.3, 4.1.3.7), encoded by Streptococcus_downei_MFe28__.RAST.CDS.847.
- ATP + Oxaloacetate -> ADP + CO2 + Phosphoenolpyruvate in the cytosol. phosphoenolpyruvate carboxykinase (EC 4.1.1.49), encoded by Streptococcus_downei_MFe28__.RAST.CDS.2122.
- Fumarate + Menaquinol 8 -> Menaquinone 8 + Succinate in the cytosol. fumarate reductase (EC 1.3.99.1), encoded by unknown genes and Streptococcus_downei_MFe28__.RAST.CDS.1196.
- FAD + Succinate <-> FADH2 + Fumarate in the cytosol. succinate dehydrogenase (EC 1.3.5.2), encoded by Streptococcus_downei_MFe28__.RAST.CDS.1196.
- 2-Demethylmenaquinol 8 + Fumarate -> 2-Demethylmenaquinone 8 + Succinate in the cytosol. fumarate reductase (EC 1.3.99.1), encoded by unknown genes and Streptococcus_downei_MFe28__.RAST.CDS.1196 and unknown genes.
- Ubiquinone-8 + Succinate -> Fumarate + Ubiquinol-8 in the cytosol. succinate dehydrogenase (irreversible) (EC 1.3.5.2), encoded by unknown gene and Streptococcus_downei_MFe28__.RAST.CDS.1196 and unknown genes.
- Fumarate + Ubiquinol-8 -> Ubiquinone-8 + Succinate in the cytosol. fumarate reductase (EC 1.3.99.1), no gene assigned.